Fatty acid metabolism - Laceyella sacchari
KEGG pathway lfb01212
Organism: Laceyella sacchari (Prokaryotes > Bacteria > Bacilli > Laceyella)
Derived from the reference map by orthology, which does not show that the pathway is active here.
Class: Pathway map

[Fatty acid biosynthesis, elongation (module M00083, complete in this genome)]
1) Acetyl-[acyl-carrier protein] + Malonyl-[acyl-carrier protein] => Acetoacetyl-[acp]. Acetyl-[acyl-carrier protein] + Malonyl-[acyl-carrier protein] <=> Acetoacetyl-[acp] + CO2 + Acyl-carrier protein (R04355, EC 2.3.1.179). Catalysed by 3-oxoacyl-[acyl-carrier-protein] synthase II: fabF (C1X05_10850).
2) Acetoacetyl-[acp] => (3R)-3-Hydroxybutanoyl-[acyl-carrier protein]. (3R)-3-Hydroxybutanoyl-[acyl-carrier protein] + NADP+ <=> Acetoacetyl-[acp] + NADPH + H+ (R04533, EC 1.1.1.100). Catalysed by 3-oxoacyl-[acyl-carrier protein] reductase: fabG (C1X05_03110), C1X05_08070, C1X05_09625, C1X05_10860.
3) (3R)-3-Hydroxybutanoyl-[acyl-carrier protein] => But-2-enoyl-[acyl-carrier protein]. (3R)-3-Hydroxybutanoyl-[acyl-carrier protein] <=> But-2-enoyl-[acyl-carrier protein] + H2O (R04428, EC 4.2.1.59). Catalysed by 3-hydroxyacyl-[acyl-carrier-protein] dehydratase: fabZ (C1X05_16025).
4) But-2-enoyl-[acyl-carrier protein] => Butyryl-[acp]. Butyryl-[acp] + NAD+ <=> But-2-enoyl-[acyl-carrier protein] + NADH + H+ (R04429, EC 1.3.1.9). Catalysed by enoyl-[acyl-carrier protein] reductase / trans-2-enoyl-CoA reductase (NAD+): C1X05_11410.
5) Butyryl-[acp] + Malonyl-[acyl-carrier protein] => 3-Oxohexanoyl-[acp]. Butyryl-[acp] + Malonyl-[acyl-carrier protein] <=> 3-Oxohexanoyl-[acp] + CO2 + Acyl-carrier protein (R04952, EC 2.3.1.179). Catalysed by 3-oxoacyl-[acyl-carrier-protein] synthase II: fabF.
6) 3-Oxohexanoyl-[acp] => (3R)-3-Hydroxyhexanoyl-[acyl-carrier protein]. (3R)-3-Hydroxyhexanoyl-[acyl-carrier protein] + NADP+ <=> 3-Oxohexanoyl-[acp] + NADPH + H+ (R04953, EC 1.1.1.100). Catalysed by 3-oxoacyl-[acyl-carrier protein] reductase: fabG, C1X05_08070, C1X05_09625, C1X05_10860.
7) (3R)-3-Hydroxyhexanoyl-[acyl-carrier protein] => trans-Hex-2-enoyl-[acp]. (3R)-3-Hydroxyhexanoyl-[acyl-carrier protein] <=> trans-Hex-2-enoyl-[acp] + H2O (R04954, EC 4.2.1.59). Catalysed by 3-hydroxyacyl-[acyl-carrier-protein] dehydratase: fabZ.
8) trans-Hex-2-enoyl-[acp] => Hexanoyl-[acp]. Hexanoyl-[acp] + NAD+ <=> trans-Hex-2-enoyl-[acp] + NADH + H+ (R04955, EC 1.3.1.9). Catalysed by enoyl-[acyl-carrier protein] reductase / trans-2-enoyl-CoA reductase (NAD+): C1X05_11410.
9) Hexanoyl-[acp] + Malonyl-[acyl-carrier protein] => 3-Oxooctanoyl-[acp]. Hexanoyl-[acp] + Malonyl-[acyl-carrier protein] <=> 3-Oxooctanoyl-[acp] + CO2 + Acyl-carrier protein (R04957, EC 2.3.1.179). Catalysed by 3-oxoacyl-[acyl-carrier-protein] synthase II: fabF.
10) 3-Oxooctanoyl-[acp] => (3R)-3-Hydroxyoctanoyl-[acyl-carrier protein]. (3R)-3-Hydroxyoctanoyl-[acyl-carrier protein] + NADP+ <=> 3-Oxooctanoyl-[acp] + NADPH + H+ (R04536, EC 1.1.1.100). Catalysed by 3-oxoacyl-[acyl-carrier protein] reductase: fabG, C1X05_08070, C1X05_09625, C1X05_10860.
11) (3R)-3-Hydroxyoctanoyl-[acyl-carrier protein] => trans-Oct-2-enoyl-[acp]. (3R)-3-Hydroxyoctanoyl-[acyl-carrier protein] <=> trans-Oct-2-enoyl-[acp] + H2O (R04537, EC 4.2.1.59). Catalysed by 3-hydroxyacyl-[acyl-carrier-protein] dehydratase: fabZ.
12) trans-Oct-2-enoyl-[acp] => Octanoyl-[acp]. Octanoyl-[acp] + NAD+ <=> trans-Oct-2-enoyl-[acp] + NADH + H+ (R04958, EC 1.3.1.9). Catalysed by enoyl-[acyl-carrier protein] reductase / trans-2-enoyl-CoA reductase (NAD+): C1X05_11410.
13) Octanoyl-[acp] + Malonyl-[acyl-carrier protein] => 3-Oxodecanoyl-[acp]. Octanoyl-[acp] + Malonyl-[acyl-carrier protein] <=> 3-Oxodecanoyl-[acp] + CO2 + Acyl-carrier protein (R04960, EC 2.3.1.179). Catalysed by 3-oxoacyl-[acyl-carrier-protein] synthase II: fabF.
14) 3-Oxodecanoyl-[acp] => (3R)-3-Hydroxydecanoyl-[acyl-carrier protein]. (3R)-3-Hydroxydecanoyl-[acyl-carrier protein] + NADP+ <=> 3-Oxodecanoyl-[acp] + NADPH (R04534, EC 1.1.1.100). Catalysed by 3-oxoacyl-[acyl-carrier protein] reductase: fabG, C1X05_08070, C1X05_09625, C1X05_10860.
15) (3R)-3-Hydroxydecanoyl-[acyl-carrier protein] => trans-Dec-2-enoyl-[acp]. (3R)-3-Hydroxydecanoyl-[acyl-carrier protein] <=> trans-Dec-2-enoyl-[acp] + H2O (R04535, EC 4.2.1.59). Catalysed by 3-hydroxyacyl-[acyl-carrier-protein] dehydratase: fabZ.
16) trans-Dec-2-enoyl-[acp] => Decanoyl-[acp]. Decanoyl-[acp] + NAD+ <=> trans-Dec-2-enoyl-[acp] + NADH + H+ (R04961, EC 1.3.1.9). Catalysed by enoyl-[acyl-carrier protein] reductase / trans-2-enoyl-CoA reductase (NAD+): C1X05_11410.
17) Decanoyl-[acp] + Malonyl-[acyl-carrier protein] => 3-Oxododecanoyl-[acp]. Decanoyl-[acp] + Malonyl-[acyl-carrier protein] <=> 3-Oxododecanoyl-[acp] + CO2 + Acyl-carrier protein (R04963, EC 2.3.1.179). Catalysed by 3-oxoacyl-[acyl-carrier-protein] synthase II: fabF.
18) 3-Oxododecanoyl-[acp] => (3R)-3-Hydroxydodecanoyl-[acyl-carrier protein]. (3R)-3-Hydroxydodecanoyl-[acyl-carrier protein] + NADP+ <=> 3-Oxododecanoyl-[acp] + NADPH + H+ (R04964, EC 1.1.1.100). Catalysed by 3-oxoacyl-[acyl-carrier protein] reductase: fabG, C1X05_08070, C1X05_09625, C1X05_10860.
19) (3R)-3-Hydroxydodecanoyl-[acyl-carrier protein] => trans-Dodec-2-enoyl-[acp]. (3R)-3-Hydroxydodecanoyl-[acyl-carrier protein] <=> trans-Dodec-2-enoyl-[acp] + H2O (R04965, EC 4.2.1.59). Catalysed by 3-hydroxyacyl-[acyl-carrier-protein] dehydratase: fabZ.
20) trans-Dodec-2-enoyl-[acp] => Dodecanoyl-[acyl-carrier protein]. Dodecanoyl-[acyl-carrier protein] + NAD+ <=> trans-Dodec-2-enoyl-[acp] + NADH + H+ (R04724, EC 1.3.1.9). Catalysed by enoyl-[acyl-carrier protein] reductase / trans-2-enoyl-CoA reductase (NAD+): C1X05_11410.
21) Dodecanoyl-[acyl-carrier protein] + Malonyl-[acyl-carrier protein] => 3-Oxotetradecanoyl-[acp]. Dodecanoyl-[acyl-carrier protein] + Malonyl-[acyl-carrier protein] <=> 3-Oxotetradecanoyl-[acp] + CO2 + Acyl-carrier protein (R04726, EC 2.3.1.179). Catalysed by 3-oxoacyl-[acyl-carrier-protein] synthase II: fabF.
22) 3-Oxotetradecanoyl-[acp] => (3R)-3-Hydroxytetradecanoyl-[acyl-carrier protein]. (3R)-3-Hydroxytetradecanoyl-[acyl-carrier protein] + NADP+ <=> 3-Oxotetradecanoyl-[acp] + NADPH + H+ (R04566, EC 1.1.1.100). Catalysed by 3-oxoacyl-[acyl-carrier protein] reductase: fabG, C1X05_08070, C1X05_09625, C1X05_10860.
23) (3R)-3-Hydroxytetradecanoyl-[acyl-carrier protein] => trans-Tetradec-2-enoyl-[acp]. (3R)-3-Hydroxytetradecanoyl-[acyl-carrier protein] <=> trans-Tetradec-2-enoyl-[acp] + H2O (R04568, EC 4.2.1.59). Catalysed by 3-hydroxyacyl-[acyl-carrier-protein] dehydratase: fabZ.
24) trans-Tetradec-2-enoyl-[acp] => Tetradecanoyl-[acp]. Tetradecanoyl-[acp] + NAD+ <=> trans-Tetradec-2-enoyl-[acp] + NADH + H+ (R04966, EC 1.3.1.9). Catalysed by enoyl-[acyl-carrier protein] reductase / trans-2-enoyl-CoA reductase (NAD+): C1X05_11410.
25) Tetradecanoyl-[acp] + Malonyl-[acyl-carrier protein] => 3-Oxohexadecanoyl-[acp]. Tetradecanoyl-[acp] + Malonyl-[acyl-carrier protein] <=> 3-Oxohexadecanoyl-[acp] + CO2 + Acyl-carrier protein (R04968, EC 2.3.1.179). Catalysed by 3-oxoacyl-[acyl-carrier-protein] synthase II: fabF.
26) 3-Oxohexadecanoyl-[acp] => (3R)-3-Hydroxypalmitoyl-[acyl-carrier protein]. (3R)-3-Hydroxypalmitoyl-[acyl-carrier protein] + NADP+ <=> 3-Oxohexadecanoyl-[acp] + NADPH + H+ (R04543, EC 1.1.1.100). Catalysed by 3-oxoacyl-[acyl-carrier protein] reductase: fabG, C1X05_08070, C1X05_09625, C1X05_10860.
27) (3R)-3-Hydroxypalmitoyl-[acyl-carrier protein] => trans-Hexadec-2-enoyl-[acp]. (3R)-3-Hydroxypalmitoyl-[acyl-carrier protein] <=> trans-Hexadec-2-enoyl-[acp] + H2O (R04544, EC 4.2.1.59). Catalysed by 3-hydroxyacyl-[acyl-carrier-protein] dehydratase: fabZ.
28) trans-Hexadec-2-enoyl-[acp] => Hexadecanoyl-[acp]. Hexadecanoyl-[acp] + NAD+ <=> trans-Hexadec-2-enoyl-[acp] + NADH + H+ (R04969, EC 1.3.1.9). Catalysed by enoyl-[acyl-carrier protein] reductase / trans-2-enoyl-CoA reductase (NAD+): C1X05_11410.

[Fatty acid biosynthesis, initiation (module M00082, complete in this genome)]
1) Acetyl-CoA => Malonyl-CoA. ATP + Acetyl-CoA + HCO3- <=> ADP + Orthophosphate + Malonyl-CoA (R00742, EC 6.4.1.2). Catalysed by acetyl-CoA carboxylase, biotin carboxylase subunit: accC (C1X05_06600), C1X05_11385; acetyl-CoA carboxylase carboxyl transferase subunit alpha: C1X05_04865; acetyl-CoA carboxylase carboxyl transferase subunit beta: C1X05_04860; acetyl-CoA carboxylase biotin carboxyl carrier protein: C1X05_06595, C1X05_11380.
2) Malonyl-CoA => Malonyl-[acyl-carrier protein]. Malonyl-CoA + Acyl-carrier protein <=> CoA + Malonyl-[acyl-carrier protein] (R01626, EC 2.3.1.39). Catalysed by [acyl-carrier-protein] S-malonyltransferase: fabD (C1X05_10865).
3) From the substrate of step 1: Acetyl-CoA => Acetyl-[acyl-carrier protein]. Reaction R01624. No gene is listed for this step.
4) Acetyl-[acyl-carrier protein] + Malonyl-[acyl-carrier protein] => Acetoacetyl-[acp]. Reaction R04355 (fabF), as in step 1 of module M00083.
* Alternative to steps 3-4: Acetyl-CoA + Malonyl-[acyl-carrier protein] => Acetoacetyl-[acp]. Acetyl-CoA + Malonyl-[acyl-carrier protein] <=> Acetoacetyl-[acp] + CoA + CO2 (R10707, EC 2.3.1.180). Catalysed by 3-oxoacyl-[acyl-carrier-protein] synthase III: C1X05_10870, C1X05_14220.

[beta-Oxidation (module M00087, partly present)]
1) Palmitoyl-CoA => trans-Hexadec-2-enoyl-CoA. Reaction R01279. No gene is listed for this step.
2) trans-Hexadec-2-enoyl-CoA <=> (S)-3-Hydroxyhexadecanoyl-CoA. (S)-3-Hydroxyhexadecanoyl-CoA <=> trans-Hexadec-2-enoyl-CoA + H2O (R04738, EC 4.2.1.17). Catalysed by enoyl-CoA hydratase: C1X05_13660.
3) (S)-3-Hydroxyhexadecanoyl-CoA <=> 3-Oxopalmitoyl-CoA. (S)-3-Hydroxyhexadecanoyl-CoA + NAD+ <=> 3-Oxopalmitoyl-CoA + NADH + H+ (R04737, EC 1.1.1.35). Catalysed by 3-hydroxyacyl-CoA dehydrogenase: C1X05_14215.
4) 3-Oxopalmitoyl-CoA <=> Tetradecanoyl-CoA + Acetyl-CoA. Tetradecanoyl-CoA + Acetyl-CoA <=> CoA + 3-Oxopalmitoyl-CoA (R03991, EC 2.3.1.16). Catalysed by acetyl-CoA acyltransferase: C1X05_14210.
5) Tetradecanoyl-CoA => trans-Tetradec-2-enoyl-CoA. Reaction R03990. No gene is listed for this step.
6) trans-Tetradec-2-enoyl-CoA <=> (S)-3-Hydroxytetradecanoyl-CoA. (S)-3-Hydroxytetradecanoyl-CoA <=> trans-Tetradec-2-enoyl-CoA + H2O (R04740, EC 4.2.1.17). Catalysed by enoyl-CoA hydratase: C1X05_13660.
7) (S)-3-Hydroxytetradecanoyl-CoA <=> 3-Oxotetradecanoyl-CoA. (S)-3-Hydroxytetradecanoyl-CoA + NAD+ <=> 3-Oxotetradecanoyl-CoA + NADH (R04739, EC 1.1.1.35). Catalysed by 3-hydroxyacyl-CoA dehydrogenase: C1X05_14215.
8) 3-Oxotetradecanoyl-CoA <=> Lauroyl-CoA + Acetyl-CoA. Lauroyl-CoA + Acetyl-CoA <=> CoA + 3-Oxotetradecanoyl-CoA (R03858, EC 2.3.1.16). Catalysed by acetyl-CoA acyltransferase: C1X05_14210.
9) Lauroyl-CoA => 2-trans-Dodecenoyl-CoA. Reaction R03857. No gene is listed for this step.
10) 2-trans-Dodecenoyl-CoA <=> (S)-3-Hydroxydodecanoyl-CoA. (S)-3-Hydroxydodecanoyl-CoA <=> 2-trans-Dodecenoyl-CoA + H2O (R04170, EC 4.2.1.17). Catalysed by enoyl-CoA hydratase: C1X05_13660.
11) (S)-3-Hydroxydodecanoyl-CoA <=> 3-Oxododecanoyl-CoA. (S)-3-Hydroxydodecanoyl-CoA + NAD+ <=> 3-Oxododecanoyl-CoA + NADH + H+ (R04741, EC 1.1.1.35). Catalysed by 3-hydroxyacyl-CoA dehydrogenase: C1X05_14215.
12) 3-Oxododecanoyl-CoA <=> Decanoyl-CoA + Acetyl-CoA. Decanoyl-CoA + Acetyl-CoA <=> CoA + 3-Oxododecanoyl-CoA (R04742, EC 2.3.1.16). Catalysed by acetyl-CoA acyltransferase: C1X05_14210.
13) Decanoyl-CoA => trans-Dec-2-enoyl-CoA. Reaction R04754. No gene is listed for this step.
14) trans-Dec-2-enoyl-CoA <=> (S)-Hydroxydecanoyl-CoA. (S)-Hydroxydecanoyl-CoA <=> trans-Dec-2-enoyl-CoA + H2O (R04744, EC 4.2.1.17). Catalysed by enoyl-CoA hydratase: C1X05_13660.
15) (S)-Hydroxydecanoyl-CoA <=> 3-Oxodecanoyl-CoA. (S)-Hydroxydecanoyl-CoA + NAD+ <=> 3-Oxodecanoyl-CoA + NADH + H+ (R04743, EC 1.1.1.35). Catalysed by 3-hydroxyacyl-CoA dehydrogenase: C1X05_14215.
16) 3-Oxodecanoyl-CoA <=> Octanoyl-CoA + Acetyl-CoA. Octanoyl-CoA + Acetyl-CoA <=> CoA + 3-Oxodecanoyl-CoA (R03778, EC 2.3.1.16). Catalysed by acetyl-CoA acyltransferase: C1X05_14210.
17) Octanoyl-CoA => trans-Oct-2-enoyl-CoA. Reaction R03777. No gene is listed for this step.
18) trans-Oct-2-enoyl-CoA <=> (S)-3-Hydroxyoctanoyl-CoA. (S)-3-Hydroxyoctanoyl-CoA <=> trans-Oct-2-enoyl-CoA + H2O (R04746, EC 4.2.1.17). Catalysed by enoyl-CoA hydratase: C1X05_13660.
19) (S)-3-Hydroxyoctanoyl-CoA <=> 3-Oxooctanoyl-CoA. (S)-3-Hydroxyoctanoyl-CoA + NAD+ <=> 3-Oxooctanoyl-CoA + NADH + H+ (R04745, EC 1.1.1.35). Catalysed by 3-hydroxyacyl-CoA dehydrogenase: C1X05_14215.
20) 3-Oxooctanoyl-CoA <=> Hexanoyl-CoA + Acetyl-CoA. Hexanoyl-CoA + Acetyl-CoA <=> CoA + 3-Oxooctanoyl-CoA (R04747, EC 2.3.1.16). Catalysed by acetyl-CoA acyltransferase: C1X05_14210.
21) Hexanoyl-CoA => trans-Hex-2-enoyl-CoA. Hexanoyl-CoA + FAD <=> trans-Hex-2-enoyl-CoA + FADH2 (R04751, EC 1.3.8.1). Catalysed by butyryl-CoA dehydrogenase: C1X05_16355.
22) trans-Hex-2-enoyl-CoA <=> (S)-Hydroxyhexanoyl-CoA. (S)-Hydroxyhexanoyl-CoA <=> trans-Hex-2-enoyl-CoA + H2O (R04749, EC 4.2.1.17). Catalysed by enoyl-CoA hydratase: C1X05_13660.
23) (S)-Hydroxyhexanoyl-CoA <=> 3-Oxohexanoyl-CoA. (S)-Hydroxyhexanoyl-CoA + NAD+ <=> 3-Oxohexanoyl-CoA + NADH + H+ (R04748, EC 1.1.1.35). Catalysed by 3-hydroxyacyl-CoA dehydrogenase: C1X05_14215.
24) 3-Oxohexanoyl-CoA <=> Butanoyl-CoA + Acetyl-CoA. Acetyl-CoA + Butanoyl-CoA <=> CoA + 3-Oxohexanoyl-CoA (R01177, EC 2.3.1.16, 2.3.1.9). Catalysed by acetyl-CoA C-acetyltransferase: C1X05_16370; acetyl-CoA acyltransferase: C1X05_14210.
25) Butanoyl-CoA <=> Crotonoyl-CoA. Butanoyl-CoA + FAD <=> FADH2 + Crotonoyl-CoA (R01175, EC 1.3.8.1). Catalysed by butyryl-CoA dehydrogenase: C1X05_16355.
26) Crotonoyl-CoA <=> (S)-3-Hydroxybutanoyl-CoA. (S)-3-Hydroxybutanoyl-CoA <=> Crotonoyl-CoA + H2O (R03026, EC 4.2.1.17). Catalysed by enoyl-CoA hydratase: C1X05_13660.
27) (S)-3-Hydroxybutanoyl-CoA <=> Acetoacetyl-CoA. (S)-3-Hydroxybutanoyl-CoA + NAD+ <=> Acetoacetyl-CoA + NADH + H+ (R01975, EC 1.1.1.35). Catalysed by 3-hydroxyacyl-CoA dehydrogenase: C1X05_14215.
28) Acetoacetyl-CoA <=> Acetyl-CoA. 2 Acetyl-CoA <=> CoA + Acetoacetyl-CoA (R00238, EC 2.3.1.16, 2.3.1.9). Catalysed by acetyl-CoA C-acetyltransferase: C1X05_16370; acetyl-CoA acyltransferase: C1X05_14210.

[Further reactions]
* Hexadecanoic acid => Palmitoyl-CoA. ATP + Hexadecanoic acid + CoA <=> AMP + Palmitoyl-CoA + Diphosphate (R01280, EC 6.2.1.3). Catalysed by long-chain-fatty-acid---CoA ligase: C1X05_02450, C1X05_05305, C1X05_10360.
* Hexadecanoyl-[acp] => 3-Oxostearoyl-[acp]. Hexadecanoyl-[acp] + Malonyl-[acyl-carrier protein] <=> 3-Oxostearoyl-[acp] + Acyl-carrier protein + CO2 (R07762, EC 2.3.1.179). Catalysed by 3-oxoacyl-[acyl-carrier-protein] synthase II: fabF.
* 3-Oxostearoyl-[acp] => (3R)-3-Hydroxyoctadecanoyl-[acyl-carrier protein]. 3-Oxostearoyl-[acp] + NADPH + H+ <=> (3R)-3-Hydroxyoctadecanoyl-[acyl-carrier protein] + NADP+ (R07763, EC 1.1.1.100). Catalysed by 3-oxoacyl-[acyl-carrier protein] reductase: fabG, C1X05_08070, C1X05_09625, C1X05_10860.
* (3R)-3-Hydroxyoctadecanoyl-[acyl-carrier protein] => (2E)-Octadecenoyl-[acp]. (3R)-3-Hydroxyoctadecanoyl-[acyl-carrier protein] <=> (2E)-Octadecenoyl-[acp] + H2O (R07764, EC 2.3.1.-, 4.2.1.-). Catalysed by 3-hydroxyacyl-[acyl-carrier-protein] dehydratase: fabZ.

[Modules complete in this genome]
* beta-Oxidation, acyl-CoA synthesis (M00086)
* Fatty acid biosynthesis, initiation (M00082)
* Fatty acid biosynthesis, elongation (M00083)
